AGORA2 Klebsiella pneumoniae UHKPC81: Methane metabolism
Organism: Klebsiella pneumoniae UHKPC81
7 reactions and 12 genes.
Reactions are grouped by the subsystem they have in other AGORA2 strains.

- D-arabino-6-Phospho-hex-3-ulose ⇌ D-Fructose 6-phosphate in the cytoplasm. 6-phospho-3-hexuloisomerase (EC 5.3.1.27), encoded by WP_002891476.1 or WP_020802332.1 or HK36_RS11040 or HK36_RS16585 or WP_020802225.1 or WP_002922139.1 or WP_002914200.1.
- formaldehyde + H2O + NAD+ → Formate + 2 H+ + NADH in the cytoplasm. aldehyde dehydrogenase (formaldehyde, NAD) (EC 1.2.1.46), no gene assigned.
- Formylmethanofuran + H2O ⇌ Formate + Methanofuran in the cytoplasm. Formylmethanofurate Hydrolase, encoded by WP_004152693.1.
- alpha,beta-Dihydroxyethyl-ThDP + formaldehyde ⇌ glycerone + H+ + Thiamine diphosphate in the cytoplasm. alpha,beta-Dihydroxyethyl-TPP:formaldehyde glycolaldehydetransferase, encoded by WP_020802611.1.
- formaldehyde + D-xylulose 5-phosphate(2-) ⇌ glycerone + Glyceraldehyde 3-phosphate in the cytoplasm. D-Xylulose-5-phosphate:formaldehyde glycolaldehydetransferase, encoded by WP_020802611.1.
- hydroxymethylglutathione + NAD+ ⇌ S-formylglutathionate(1-) + H+ + NADH in the cytoplasm. formaldehyde dehydrogenase (EC 1.1.1, 1.1.1.284), encoded by HK36_RS14395 or HK36_RS22470.
- S-(hydroxymethyl)glutathione(1-) + NADP+ ⇌ S-formylglutathionate(1-) + H+ + NADPH in the cytoplasm. S-(hydroxymethyl)glutathione:NADP+ oxidoreductase (EC 1.1.1.284), encoded by WP_020802850.1 or HK36_RS22470 or HK36_RS14395.